A KEGG organism pathway
Organism: Pseudomonas sp. MM213 (Prokaryotes > Bacteria > other Gammaproteobacteria > Pseudomonas)
Derived from the reference map by orthology, which does not show that the pathway is active here.
Only part of this genome's gene assignments is listed here.

[Reaction sequence 1 (genes listed for only part of it)]
(1) D-Fructose 6-phosphate <=> D-Mannose 6-phosphate. D-Mannose 6-phosphate <=> D-Fructose 6-phosphate (R00772, EC 5.3.1.8). Catalysed by mannose-1-phosphate guanylyltransferase / mannose-6-phosphate isomerase: K5R88_25840.
(2) D-Mannose 6-phosphate <=> D-Mannose 1-phosphate. Reaction R01818.
(3) D-Mannose 1-phosphate => GDP-mannose. GTP + D-Mannose 1-phosphate <=> Diphosphate + GDP-mannose (R00885, EC 2.7.7.13). Catalysed by mannose-1-phosphate guanylyltransferase / mannose-6-phosphate isomerase: K5R88_25840.

[Further reactions]
D-Fructose 1,6-bisphosphate <=> D-Glyceraldehyde 3-phosphate. D-Fructose 1,6-bisphosphate <=> Glycerone phosphate + D-Glyceraldehyde 3-phosphate (R01068, EC 4.1.2.13). Catalysed by fructose-bisphosphate aldolase, class II: fba (K5R88_18640).
D-Glyceraldehyde 3-phosphate <=> Glycerone phosphate (R01015, EC 5.3.1.1). Catalysed by triosephosphate isomerase (TIM): tpiA (K5R88_24975).
D-Fructose 1-phosphate <=> Glycerone phosphate + D-Glyceraldehyde (R02568, EC 4.1.2.13). Catalysed by fructose-bisphosphate aldolase, class II: fba.
D-Fructose 1-phosphate => D-Fructose 1,6-bisphosphate. ATP + D-Fructose 1-phosphate <=> ADP + D-Fructose 1,6-bisphosphate (R13203, EC 2.7.1.56). Catalysed by 1-phosphofructokinase: pfkB (K5R88_25090).

Name of this pathway: Fructose and mannose metabolism - Pseudomonas sp. MM213
KEGG pathway psmd00051
Class: Metabolism > Carbohydrate metabolism

[Modules complete in this genome]
GDP-Man biosynthesis, Fru-6P => GDP-Man (M01000)
